One subsystem of Path2Models BMID000000141217, a genome-scale metabolic model of Comamonas testosteroni (strain CNB-2): 4 reactions and 2 genes.
The model assigns no subsystems; reactions are grouped by the KEGG pathway of their KEGG reaction, so a group may be only a fragment of its pathway. Arrows are two-way because the pipeline did not curate directions.

1. protein N6-(octanoyl)lysine:sulfur sulfurtransferase, EC 2.8.1.8
   2 5'-deoxyadenosine + 2 L-methionine zwitterion + a [lipoyl-carrier protein] N6-lipoyl-L-lysine <-> 2 S-adenosyl-L-methionine + Protein N6-(octanoyl)lysine + 2 a sulfur acceptor  (intracellular)
   Genes: CtCNB1_0326

2. octanoyl-[acp]:protein N6-octanoyltransferase, EC 2.3.1.181
   apoprotein + octanoyl-[acyl-carrier protein] <-> Protein N6-(octanoyl)lysine + holo-[acyl-carrier protein]  (intracellular)
   Genes: CtCNB1_0327

3. lipoyl-[acp]:protein N6-lipoyltransferase, EC 2.3.1.181
   holo-[acyl-carrier protein] + a [lipoyl-carrier protein] N6-lipoyl-L-lysine <-> Lipoyl-[acp] + apoprotein  (intracellular)
   Genes: CtCNB1_0327

4. octanoyl-[acp]:sulfur sulfurtransferase, EC 2.8.1.8
   2 5'-deoxyadenosine + 2 L-methionine zwitterion + Lipoyl-[acp] <-> 2 S-adenosyl-L-methionine + 2 a sulfur acceptor + octanoyl-[acyl-carrier protein]  (intracellular)
   Genes: CtCNB1_0326

Genes: CtCNB1_0326, CtCNB1_0327

Subsystem: Lipoic acid metabolism